Urea cycle in Bifidobacterium asteroides PRL2011
Subsystem of AGORA2 Bifidobacterium asteroides PRL2011, a genome-scale metabolic model of Bifidobacterium asteroides PRL2011, version 2.01. It holds 5 reactions and 3 genes.

reaction | equation | compartment | EC | gene rule | PMID
N-acetylglutamate synthase | Acetyl-CoA + L-glutamate -> N-acetyl-L-glutamate(2-) + CoA + H+ | cytosol | 2.3.1.1 | BAST_RS05380 | -
N-acetyl-g-glutamyl-phosphate reductase | 2-acetamido-5-oxopentanoate + NADP+ + phosphate <-> N-acetyl-L-gamma-glutamyl phosphate(3-) + H+ + NADPH | cytosol | 1.2.1.38 | BAST_RS05385 | -
L-Glutamate 5-Semialdehyde Dehydratase (Spontaneous) | L-Glutamate 5-semialdehyde -> 1-Pyrroline-5-carboxylate + H2O + H+ | cytosol | - | - | -
ornithine carbamoyltransferase | Carbamoyl phosphate + Ornithine <-> L-citrulline + H+ + phosphate | cytosol | 2.1.3.3 | BAST_RS05365 | -
Ornithine Decarboxylase | H+ + Ornithine -> CO2 + Putrescine | cytosol | 4.1.1.17 | - | -

Genes: BAST_RS05380, BAST_RS05385, BAST_RS05365